Glycolysis / Gluconeogenesis in an organism or community that the file does not name
Subsystem of L_gasseri (behzadk/ParaGEM), a genome-scale metabolic model of an organism or community that the file does not name. It holds 15 reactions and 18 genes.
The model file names no subsystems; reactions are grouped by the subsystem or pathway that their identifiers have in BiGG, VMH, KEGG or MetaCyc, so a group may be only a fragment of its pathway.

1. Enolase, EC 4.2.1.11
   D-Glycerate 2-phosphate ⇌ H2O + Phosphoenolpyruvate  (cytosol)
   Genes: ABJ60227_1 or ABJ60668_1

2. Pyruvate kinase, EC 2.7.1.40
   ADP + H+ + Phosphoenolpyruvate → ATP + Pyruvate  (cytosol)
   Genes: ABJ60271_1

3. L-lactate dehydrogenase, EC 1.1.1.27
   L-Lactate + NAD+ ⇌ H+ + NADH + Pyruvate  (cytosol)
   Genes: ABJ59677_1 or ABJ60892_1

4. Phosphoglycerate mutase, EC 5.4.2.12
   D-Glycerate 2-phosphate ⇌ 3-Phospho-D-glycerate  (cytosol)
   Genes: ABJ59579_1 or ABJ60383_1 or ABJ60557_1

5. Phosphoglycerate kinase, EC 2.7.2.3
   3-Phospho-D-glycerate + ATP ⇌ 3-Phospho-D-glyceroyl phosphate + ADP  (cytosol)
   Genes: ABJ60670_1

6. Glyceraldehyde-3-phosphate dehydrogenase, EC 1.2.1.59
   Glyceraldehyde 3-phosphate + NAD+ + Phosphate ⇌ 3-Phospho-D-glyceroyl phosphate + H+ + NADH  (cytosol)
   Genes: ABJ60671_1

7. Fructose-bisphosphate aldolase, EC 4.1.2.13
   D-Fructose 1,6-bisphosphate ⇌ Dihydroxyacetone phosphate + Glyceraldehyde 3-phosphate  (cytosol)
   Genes: ABJ59865_1

8. Triose-phosphate isomerase, EC 5.3.1.1
   Dihydroxyacetone phosphate ⇌ Glyceraldehyde 3-phosphate  (cytosol)
   Genes: ABJ60669_1

9. Glucose-6-phosphate phosphatase, EC 3.1.3.9
   D-Glucose 6-phosphate + H2O → D-Glucose + Phosphate  (cytosol)
   Genes: ABJ59884_1

10. Hexokinase (D-glucose:ATP), EC 2.7.1.2
   ATP + D-Glucose → ADP + D-Glucose 6-phosphate + H+  (cytosol)
   Genes: ABJ60122_1

11. Glucose-6-phosphate isomerase, EC 5.3.1.9
   D-Glucose 6-phosphate ⇌ D-Fructose 6-phosphate  (cytosol)
   Genes: ABJ60622_1

12. Phosphofructokinase, EC 2.7.1.11
   ATP + D-Fructose 6-phosphate → ADP + D-Fructose 1,6-bisphosphate + H+  (cytosol)
   Genes: ABJ60270_1

13. Glycogen phosphorylase
   Glycogen + Phosphate → D-Glucose 1-phosphate  (cytosol)

14. Glucose-1-phosphate adenylyltransferase, EC 2.7.7.27
   ATP + D-Glucose 1-phosphate + H+ → ADPglucose + Diphosphate  (cytosol)
   Genes: ABJ60094_1

15. Glycogen synthase (ADPGlc), EC 2.4.1.21
   ADPglucose → ADP + Glycogen + H+  (cytosol)
   Genes: ABJ60884_1